One subsystem of Path2Models BMID000000141437, a genome-scale metabolic model of Arcobacter butzleri ED-1: 5 reactions and 7 genes.
The model assigns no subsystems; reactions are grouped by the KEGG pathway of their KEGG reaction, so a group may be only a fragment of its pathway. Arrows are two-way because the pipeline did not curate directions.

reaction | equation | compartment | EC | gene rule | PMID
R03898 | H2O + citraconate(2-) ⇌ D-erythro-3-methylmalate(2-) | intracellular | 4.2.1.35 | ABED_0079 or ABED_0958 | -
(2R,3S)-3-methylmalate:NAD+ oxidoreductase | NADH(2-) + CO(2) + 2-oxobutanoate ⇌ D-erythro-3-methylmalate(2-) + NAD(+) | intracellular | 1.1.1.85, 1.1.1.n5 | ABED_0959 | -
(R)-2-Methylmalate hydro-lyase | H2O + citraconate(2-) ⇌ D-citramalate(2-) | intracellular | 4.2.1.35 | ABED_0079 or ABED_0958 | -
pyruvate:pyruvate acetaldehydetransferase (decarboxylating) | H(+) + 2 pyruvate ⇌ CO(2) + 2-acetyllactate | intracellular | 2.2.1.6, 4.1.3.18 | ABED_1097 or ABED_1098 or ABED_1944 | -
R05076 | H2O + mesaconyl-C1-CoA ⇌ (2R,3S)-β-methylmalyl-CoA | intracellular | - | ABED_1735 | -

Subsystem: C5-Branched dibasic acid metabolism